119856.8 (emmamglass/PATHGENN): beta-Alanine metabolism
Organism: Francisella tularensis subsp. tularensis
4 reactions and 5 genes.
The model file names no subsystems; reactions are grouped by the subsystem or pathway that their identifiers have in BiGG, VMH, KEGG or MetaCyc, so a group may be only a fragment of its pathway.
Identifiers like dex:HWD60_13890 are KEGG genes, often of other species, which seem to stand in for this genome's matching genes.

1. 3-Hydroxypropionyl-CoA hydro-lyase, EC 4.2.1.116, 4.2.1.17
   3-Hydroxypropanoyl-CoA <-> Acrylyl-CoA + H2O  (cytosol)
   Genes: dex:HWD60_13890

2. L-Aspartate 1-Carboxy-Lyase (Beta-Alanine-Forming), EC 4.1.1.11, 4.1.1.15
   L-Aspartate + H+ -> beta-Alanine + CO2  (cytosol)
   Genes: ftn:FTN_1354 or ftn:FTN_1701

3. 3-aminopropanal:NAD+ oxidoreductase, EC 1.2.1.-, 1.2.1.19, 1.2.1.3
   3-Aminopropanal + H2O + NAD <-> NADH + 2 H+ + beta-Alanine  (cytosol)
   Genes: ftd:AS84_1566

4. Pantoate:Beta-Alanine Ligase (Amp-Forming), EC 6.3.2.1
   Pantoate + ATP + beta-Alanine -> PPi + AMP + 2 H+ + PAN  (cytosol)
   Genes: ftd:AS84_1160

Genes: dex:HWD60_13890, ftn:FTN_1354, ftn:FTN_1701, ftd:AS84_1566, ftd:AS84_1160